One subsystem of AGORA2 Escherichia coli DEC14C, a genome-scale metabolic model of Escherichia coli DEC14C, version 2.01: 5 reactions and 7 genes.

reaction | equation | compartment | EC | gene rule | PMID
Carnityl-CoA dehydratse | L-Carnitinyl-CoA ⇌ crotonobetainyl-CoA + Water | cytosol | 4.2.1.149 | WP_001439824.1 or BD97_RS22475 | -
2,3-dihydroxybenzoate adenylate synthase | 2,3-Dihydroxybenzoate + ATP + proton → (2,3-Dihydroxybenzoyl)adenylate + Diphosphate | cytosol | 2.7.7.58 | BD97_RS19675 | -
Protein arginine iminohydrolase | L-Arginyl-Protein + Water + proton ⇌ Ammonium + Protein L-citrulline | cytosol | - | BD97_RS20250 | -
NADPH protein-disulfide oxidoreductase | Nicotinamide adenine dinucleotide phosphate + Protein dithiol ⇌ proton + Nicotinamide adenine dinucleotide phosphate - reduced + Protein disulfide | cytosol | - | BD97_RS01205 | -
triphosphoribosyl-dephospho-CoA synthase | ATP + Dephospho-CoA + proton ⇌ Adenine + 2-(5-triphosphoribosyl)-3-dephospho-CoA | cytosol | - | BD97_RS10080 or WP_001295473.1 | -

Genes: WP_001439824.1, BD97_RS22475, BD97_RS19675, BD97_RS20250, BD97_RS01205, BD97_RS10080, WP_001295473.1

Subsystem: Others